AGORA2 Acinetobacter baumannii OIFC338: Exchange/demand reaction
Organism: Acinetobacter baumannii OIFC338
158 reactions and 105 genes.

1. Demand for ATP, Cytosolic (DM_atp_c_)
   ATP + H2O → ADP + H+ + phosphate  (cytosol)

2. DNA replication (dreplication)
   → DNA replication  (cytosol)
   Genes: unknown gene and ACIN7338_RS22370 and ACIN7338_RS22305 and ACIN7338_RS09540 and ACIN7338_RS05660 and ACIN7338_RS22300 and ACIN7338_RS22175 and unknown gene and ACIN7338_RS09190 and ACIN7338_RS14750 and unknown gene and ACIN7338_RS15380 and ACIN7338_RS14740 and ACIN7338_RS14880 and ACIN7338_RS17400 and ACIN7338_RS21765 and ACIN7338_RS17750 and ACIN7338_RS08700 and (ACIN7338_RS19055 or ACIN7338_RS10180) and unknown gene and ACIN7338_RS22360 and ACIN7338_RS14735 and unknown gene

3. Protein biosynthesis (pbiosynthesis)
   → Protein biosynthesis  (cytosol)
   Genes: ACIN7338_RS22050 and ACIN7338_RS06525 and ACIN7338_RS06505 and ACIN7338_RS23700 and ACIN7338_RS17005 and ACIN7338_RS06520 and unknown gene and ACIN7338_RS06530 and (ACIN7338_RS09440 or ACIN7338_RS23160) and ACIN7338_RS09945 and ACIN7338_RS09145 and ACIN7338_RS06400 and ACIN7338_RS11415 and ACIN7338_RS07215 and ACIN7338_RS06450 and ACIN7338_RS06465 and ACIN7338_RS23830 and ACIN7338_RS12085 and ACIN7338_RS06495 and ACIN7338_RS06485 and ACIN7338_RS24215 and ACIN7338_RS13035 and ACIN7338_RS07565 and ACIN7338_RS08870 and ACIN7338_RS13255 and ACIN7338_RS14730 and ACIN7338_RS06730 and ACIN7338_RS08440 and ACIN7338_RS06500 and ACIN7338_RS08435 and ACIN7338_RS06535 and ACIN7338_RS13800 and ACIN7338_RS09140 and ACIN7338_RS06515 and ACIN7338_RS16775 and ACIN7338_RS08690 and ACIN7338_RS07560 and ACIN7338_RS07710 and ACIN7338_RS16790 and ACIN7338_RS06460 and ACIN7338_RS08410 and ACIN7338_RS06440 and ACIN7338_RS21970 and ACIN7338_RS12095 and ACIN7338_RS06735 and ACIN7338_RS09940 and ACIN7338_RS10030 and ACIN7338_RS08415 and ACIN7338_RS12645 and ACIN7338_RS14800 and ACIN7338_RS08375 and ACIN7338_RS22280 and unknown gene and ACIN7338_RS19585 and ACIN7338_RS06435 and ACIN7338_RS06490 and ACIN7338_RS06425 and ACIN7338_RS21975 and ACIN7338_RS06410 and ACIN7338_RS12090 and ACIN7338_RS06445 and ACIN7338_RS22055 and ACIN7338_RS06470 and ACIN7338_RS09580 and ACIN7338_RS13265 and ACIN7338_RS08460 and ACIN7338_RS07580 and ACIN7338_RS15575 and ACIN7338_RS13260 and ACIN7338_RS06455 and ACIN7338_RS06415 and ACIN7338_RS06510 and ACIN7338_RS06480 and ACIN7338_RS08090 and ACIN7338_RS06420 and ACIN7338_RS09950 and ACIN7338_RS06475

4. RNA transcription (rtranscription)
   → RNA transcription  (cytosol)
   Genes: ACIN7338_RS06060 and ACIN7338_RS06405 and ACIN7338_RS12805 and ACIN7338_RS09930 and unknown gene and ACIN7338_RS16780 and ACIN7338_RS09695 and ACIN7338_RS14725 and ACIN7338_RS0105010 and ACIN7338_RS07630 and unknown genes and ACIN7338_RS09935

Boundary reactions, cytosol, leaves the system: 4-Hydroxy-benzyl alcohol; 5-deoxyribose; 5-Methylthio-D-ribose; S-Adenosyl-4-methylthio-2-oxobutanoate; Sodium; Biotin; 5-Deoxyadenosine; [ThiS protein].

Boundary reactions, extracellular space, both ways: 2-Hydroxyphenylacetate; 4-Aminobutanoate; 4-hydroxyphenylacetate; 7-Aminoclonazepam; Malonate; L-cysteate(1-); Acetate; Acetoacetate; Acetaldehyde; N-acetyl-D-glucosamine; Adenine; Adenosylcobalamin; 2-Oxoglutarate; D-alanine; L-alanine; L-alanyl-L-aspartate; L-alanyl-L-glutamine; L-alanyl-L-glutamate; L-alanylglycine; L-alanyl-L-histidine; L-alanyl-L-leucine; L-alanyl-L-threonine; Allantoin; 7-Amino Nitrozepam; Arbutin; L-arginine; L-aspartate; (R)-3-hydroxybutyrate; Butyrate; butanesulfonate; calcium(2+); Cob(I)alamin; Cob(II)alamin; Cadmium; L-cysteinylglycine; Chloramphenicol; Choline; Citrate; Chloride; Carbon dioxide; Co2+; cytosine; Cu2+; Cyanate; Clonazepam; ethanesulfonate; Ethanol; Fe2+; Fe3+; Ferrichrome; D-Fructose; Fumarate; D-Galactarate; D-Galactonate; galactitol; D-Glucosamine; glycolaldehyde; D-glucose; D-glucarate(2-); L-glutamate; Glycine; Glycyl-L-asparagine; Glycyl-L-aspartate; glycine betaine; Gly-Cys; Glycyl-L-glutamine; Glycyl-L-glutamate; Glycylleucine; Glycyl-L-methionine; Glycylphenylalanine; Glycylproline; Glycyl-L-tyrosine; proton; Water; Hexadecanoate (n-C16:0); hexanesulfonate; Hg2+; L-histidine; Hypoxanthine; L-isoleucine; Isethionic acid; potassium; D-lactate; L-lactate; L-leucine; L-lysine; L-malate; Maltose; D-Mannose; methanol; D-Methionine; L-methionine; L-methionyl-L-alanine; L-methionine-R-sulfoxide; L-Methionine Sulfoxide; magnesium; Mn2+; D-Mannitol; 3-(n-Morpholino)Propanesulfonic Acid; Menaquinone 8; methanesulfonate; Sodium; Nicotinate; Nitrosochloramphenicol; Ammonium; Nitrite; Nitrate; Nitrazepam, Benzalin, Neozepam; O2; octadecanoate (n-C18:0); Ornithine; oxalate(2-); phenylacetate; Lead; L-phenylalanine; Protoheme; keto-phenylpyruvate; hydrogenphosphate; Pimelate; (R)-Pantothenate; Diphosphate; L-proline; Riboflavin; Salicin; D-glucitol; D-serine; L-serine; sulfate; Spermidine; Succinate; Sucrose; sulfoacetate; Taurine; Thiamin; Trehalose; L-tryptophan; thiosulfate(2-); tetradecanoate (n-C14:0); L-tyrosine; uracil; L-valine; Xanthine; Zinc.

Boundary reactions, cytosol, both ways: Produced biomass; Sulfur; Thiocarboxy-[ThiS protein].

Genes: ACIN7338_RS22370, ACIN7338_RS22305, ACIN7338_RS09540, ACIN7338_RS05660, ACIN7338_RS22300, ACIN7338_RS22175, ACIN7338_RS09190, ACIN7338_RS14750, ACIN7338_RS15380, ACIN7338_RS14740, ACIN7338_RS14880, ACIN7338_RS17400, ACIN7338_RS21765, ACIN7338_RS17750, ACIN7338_RS08700, ACIN7338_RS19055, ACIN7338_RS10180, ACIN7338_RS22360, ACIN7338_RS14735, ACIN7338_RS22050, ACIN7338_RS06525, ACIN7338_RS06505, ACIN7338_RS23700, ACIN7338_RS17005, ACIN7338_RS06520, ACIN7338_RS06530, ACIN7338_RS09440, ACIN7338_RS23160, ACIN7338_RS09945, ACIN7338_RS09145, ACIN7338_RS06400, ACIN7338_RS11415, ACIN7338_RS07215, ACIN7338_RS06450, ACIN7338_RS06465, ACIN7338_RS23830, ACIN7338_RS12085, ACIN7338_RS06495, ACIN7338_RS06485, ACIN7338_RS24215, ACIN7338_RS13035, ACIN7338_RS07565, ACIN7338_RS08870, ACIN7338_RS13255, ACIN7338_RS14730, ACIN7338_RS06730, ACIN7338_RS08440, ACIN7338_RS06500, ACIN7338_RS08435, ACIN7338_RS06535, ACIN7338_RS13800, ACIN7338_RS09140, ACIN7338_RS06515, ACIN7338_RS16775, ACIN7338_RS08690, ACIN7338_RS07560, ACIN7338_RS07710, ACIN7338_RS16790, ACIN7338_RS06460, ACIN7338_RS08410, ACIN7338_RS06440, ACIN7338_RS21970, ACIN7338_RS12095, ACIN7338_RS06735, ACIN7338_RS09940, ACIN7338_RS10030, ACIN7338_RS08415, ACIN7338_RS12645, ACIN7338_RS14800, ACIN7338_RS08375, ACIN7338_RS22280, ACIN7338_RS19585, ACIN7338_RS06435, ACIN7338_RS06490, ACIN7338_RS06425, ACIN7338_RS21975, ACIN7338_RS06410, ACIN7338_RS12090, ACIN7338_RS06445, ACIN7338_RS22055, ACIN7338_RS06470, ACIN7338_RS09580, ACIN7338_RS13265, ACIN7338_RS08460, ACIN7338_RS07580, ACIN7338_RS15575, ACIN7338_RS13260, ACIN7338_RS06455, ACIN7338_RS06415, ACIN7338_RS06510, ACIN7338_RS06480, ACIN7338_RS08090, ACIN7338_RS06420, ACIN7338_RS09950, ACIN7338_RS06475, ACIN7338_RS06060, ACIN7338_RS06405, ACIN7338_RS12805, ACIN7338_RS09930, ACIN7338_RS16780, ACIN7338_RS09695, ACIN7338_RS14725, ACIN7338_RS0105010, ACIN7338_RS07630, ACIN7338_RS09935